One subsystem of BH (cumbof/muODE), a genome-scale metabolic model of an organism or community that the file does not name: 4 reactions and 2 genes.

reaction | equation | compartment | EC | gene rule | PMID
ATP:L-methionine S-adenosyltransferase | H2O + ATP + L-Methionine → PPi + Phosphate + H+ + S-Adenosyl-L-methionine | cytosol | 2.5.1.6 | CP136423_1_13 | -
S-(5-deoxy-D-ribos-5-yl)-L-homocysteine homocysteine-lyase | H2O + S-Ribosylhomocysteine ⇌ D-Ribose + Homocysteine | cytosol | 4.4.1.21 | CP136423_1_1873 | -
S-ribosylhomocysteine lyase | S-Ribosylhomocysteine ⇌ Homocysteine + 4-5-dihydroxy-2-3-pentanedione | cytosol | 4.4.1.21 | CP136423_1_1873 | -
ATP:L-selenomethione S-adenosyltransferase | H2O + ATP + Selenomethionine → PPi + Phosphate + H+ + Se-Adenosylselenomethionine | cytosol | 2.5.1.6 | CP136423_1_13 | -

Genes: CP136423_1_13, CP136423_1_1873

Subsystem: S-adenosyl-L-methionine salvage I